KBase model GCF_000442645.1: Alanine, aspartate and glutamate metabolism
Organism: Corynebacterium maris DSM 45190
11 reactions and 14 genes.
The model file names no subsystems; reactions are grouped by the subsystem or pathway that their identifiers have in BiGG, VMH, KEGG or MetaCyc, so a group may be only a fragment of its pathway.

1. (S)-1-pyrroline-5-carboxylate:NAD+ oxidoreductase, EC 1.5.1.12
   2 H2O + NAD + 1-Pyrroline-5-carboxylate <-> NADH + L-Glutamate + H+  (cytosol)
   Genes: B841_RS06445

2. L-glutamine:D-fructose-6-phosphate isomerase (deaminating), EC 2.6.1.16
   L-Glutamine + D-fructose-6-phosphate <-> L-Glutamate + D-Glucosamine phosphate  (cytosol)
   Genes: B841_RS02880

3. L-Glutamate:ammonia ligase (ADP-forming), EC 6.3.1.2
   ATP + NH3 + L-Glutamate -> ADP + Phosphate + L-Glutamine + H+  (cytosol)
   Genes: B841_RS10405 and B841_RS09120 and B841_RS09200

4. L-Glutamine amidohydrolase, EC 3.5.1.2, 3.5.1.38, 6.3.5.4
   H2O + L-Glutamine -> NH3 + L-Glutamate  (cytosol)
   Genes: B841_RS01125 and B841_RS10675

5. L-Glutamate:NADP+ oxidoreductase (deaminating), EC 1.4.1.3, 1.4.1.4
   H2O + NADP + L-Glutamate <-> NADPH + NH3 + 2-Oxoglutarate + H+  (cytosol)
   Genes: B841_RS08520

6. L-aspartate:L-glutamine amido-ligase (AMP-forming), EC 6.3.5.4
   H2O + ATP + L-Aspartate + L-Glutamine -> PPi + AMP + L-Glutamate + 2 H+ + L-Asparagine  (cytosol)

7. L-Asparagine amidohydrolase, EC 3.5.1.1, 3.5.1.38
   H2O + L-Asparagine -> NH3 + L-Aspartate  (cytosol)
   Genes: B841_RS08830

8. L-Citrulline:L-aspartate ligase (AMP-forming), EC 6.3.4.5
   ATP + L-Aspartate + Citrulline <-> PPi + AMP + 2 H+ + L-Argininosuccinate  (cytosol)
   Genes: B841_RS06505

9. 2-(Nomega-L-arginino)succinate arginine-lyase (fumarate-forming), EC 4.3.2.1
   L-Argininosuccinate <-> L-Arginine + Fumarate  (cytosol)
   Genes: B841_RS06510

10. L-Aspartate ammonia-lyase, EC 3.5.1.38, 4.3.1.1
   L-Aspartate <-> NH3 + Fumarate  (cytosol)
   Genes: B841_RS06930

11. Succinate-semialdehyde:NAD+ oxidoreductase, EC 1.2.1.16, 1.2.1.24
   H2O + NAD + 4-Oxobutanoate -> NADH + Succinate + 2 H+  (cytosol)
   Genes: B841_RS00460 and B841_RS00625